One subsystem of BiGGr 562_60615, a genome-scale metabolic model of Escherichia coli (genome 562.60615): 29 reactions and 9 genes.
The model file names no subsystems; reactions are grouped by the subsystem or pathway that their identifiers have in BiGG, VMH, KEGG or MetaCyc, so a group may be only a fragment of its pathway.

reaction | equation | compartment | EC | gene rule | PMID
3-cis-2-trans-enoyl-CoA isomerase | oleoyl-CoA(4-) ⇌ trans-2-octadecenoyl-CoA(4-) | cytosol | 5.3.3.8 | EPLELBPG_02605 | -
3-hydroxyacyl-CoA dehydratase (3-hydroxyoctadecanoyl-CoA) | (3S)-3-hydroxyoctadecanoyl-CoA(4-) ⇌ H2O + trans-2-octadecenoyl-CoA(4-) | cytosol | 4.2.1.134, 4.2.1.17 | EPLELBPG_04241 or EPLELBPG_02605 | -
3-cis-2-trans-enoyl-CoA isomerase | (9Z)-myristoleoyl-CoA(4-) ⇌ trans-tetradec-2-enoyl-CoA(4-) | cytosol | 5.3.3.8 | EPLELBPG_02605 | -
3-hydroxyacyl-CoA dehydratase (3-hydroxytetradecanoyl-CoA) | (S)-3-hydroxytetradecanoyl-CoA(4-) ⇌ H2O + trans-tetradec-2-enoyl-CoA(4-) | cytosol | 4.2.1.17, 4.2.1.74 | EPLELBPG_04241 or EPLELBPG_02605 | -
3-cis-2-trans-enoyl-CoA isomerase | palmitoleoyl-CoA(4-) ⇌ (E)-hexadec-2-enoyl-CoA(4-) | cytosol | 5.3.3.8 | EPLELBPG_02605 | -
3-hydroxyacyl-CoA dehydratase (3-hydroxyhexadecanoyl-CoA) | (S)-3-hydroxypalmitoyl-CoA(4-) ⇌ H2O + (E)-hexadec-2-enoyl-CoA(4-) | cytosol | 4.2.1.17, 4.2.1.74 | EPLELBPG_04241 or EPLELBPG_02605 | -
3-hydroxyacyl-CoA dehydratase (3-hydroxydecanoyl-CoA) | (S)-3-hydroxydecanoyl-CoA(4-) ⇌ trans-dec-2-enoyl-CoA(4-) + H2O | cytosol | 4.2.1.17, 4.2.1.74 | EPLELBPG_04241 or EPLELBPG_02605 | -
acetyl-CoA carboxylase | acetyl-CoA(4-) + ATP(4-) + hydrogencarbonate → ADP(3-) + hydron + malonyl-CoA(5-) + phosphate | cytosol | 6.4.1.2 | EPLELBPG_04265 and EPLELBPG_03206 and EPLELBPG_03205 and EPLELBPG_01771 | -
3-hydroxyacyl-CoA dehydrogenase (3-oxotetradecanoyl-CoA) | 3-oxotetradecanoyl-CoA(4-) + hydron + NADH(2-) ⇌ (S)-3-hydroxytetradecanoyl-CoA(4-) + NAD(1-) | cytosol | 1.1.1.211, 1.1.1.35 | EPLELBPG_02605 or EPLELBPG_04241 | -
3-hydroxyacyl-CoA dehydrogenase (3-oxodecanoyl-CoA) | 3-oxodecanoyl-CoA(4-) + hydron + NADH(2-) ⇌ (S)-3-hydroxydecanoyl-CoA(4-) + NAD(1-) | cytosol | 1.1.1.211, 1.1.1.35 | EPLELBPG_02605 or EPLELBPG_04241 | -
3-hydroxyacyl-CoA dehydrogenase (3-oxododecanoyl-CoA) | 3-oxolauroyl-CoA(4-) + hydron + NADH(2-) ⇌ (S)-3-hydroxylauroyl-CoA(4-) + NAD(1-) | cytosol | 1.1.1.211, 1.1.1.35 | EPLELBPG_02605 or EPLELBPG_04241 | -
3-hydroxyacyl-CoA dehydratase (3-hydroxydodecanoyl-CoA) | (S)-3-hydroxylauroyl-CoA(4-) ⇌ trans-dodec-2-enoyl-CoA(4-) + H2O | cytosol | 4.2.1.17, 4.2.1.74 | EPLELBPG_04241 or EPLELBPG_02605 | -
3-hydroxyacyl-CoA dehydrogenase (3-oxohexadecanoyl-CoA) | 3-oxopalmitoyl-CoA(4-) + hydron + NADH(2-) ⇌ (S)-3-hydroxypalmitoyl-CoA(4-) + NAD(1-) | cytosol | 1.1.1.211, 1.1.1.35 | EPLELBPG_04241 or EPLELBPG_02605 | -
3-hydroxyacyl-CoA dehydrogenase (acetoacetyl-CoA) | acetoacetyl-CoA(4-) + hydron + NADH(2-) ⇌ (S)-3-hydroxybutanoyl-CoA(4-) + NAD(1-) | cytosol | 1.1.1.35 | EPLELBPG_02605 or EPLELBPG_04241 | -
3-hydroxyacyl-CoA dehydratase (3-hydroxybutanoyl-CoA) | (S)-3-hydroxybutanoyl-CoA(4-) ⇌ crotonoyl-CoA(4-) + H2O | cytosol | 4.2.1.150, 4.2.1.17, 4.2.1.55 | EPLELBPG_04241 or EPLELBPG_02605 | -
3-hydroxyacyl-CoA dehydrogenase (3-oxohexanoyl-CoA) | 3-oxohexanoyl-CoA(4-) + hydron + NADH(2-) ⇌ (S)-3-hydroxyhexanoyl-CoA(4-) + NAD(1-) | cytosol | 1.1.1.211, 1.1.1.35 | EPLELBPG_02605 or EPLELBPG_04241 | -
3-hydroxyacyl-CoA dehydratase (3-hydroxyhexanoyl-CoA) | (S)-3-hydroxyhexanoyl-CoA(4-) ⇌ H2O + trans-hex-2-enoyl-CoA(4-) | cytosol | 4.2.1.17, 4.2.1.74 | EPLELBPG_04241 or EPLELBPG_02605 | -
3-hydroxyacyl-CoA dehydrogenase (3-oxooctanoyl-CoA) | 3-oxooctanoyl-CoA(4-) + hydron + NADH(2-) ⇌ (S)-3-hydroxyoctanoyl-CoA(4-) + NAD(1-) | cytosol | 1.1.1.211, 1.1.1.35 | EPLELBPG_02605 or EPLELBPG_04241 | -
3-hydroxyacyl-CoA dehydratase (3-hydroxyoctanoyl-CoA) | (S)-3-hydroxyoctanoyl-CoA(4-) ⇌ H2O + trans-oct-2-enoyl-CoA(4-) | cytosol | 4.2.1.17, 4.2.1.74 | EPLELBPG_04241 or EPLELBPG_02605 | -
3-hydroxyacyl-CoA dehydrogenase (3-oxooctadecanoyl-CoA), peroxisomal | 3-oxooctadecanoyl-CoA(4-) + hydron + NADH(2-) ⇌ (3S)-3-hydroxyoctadecanoyl-CoA(4-) + NAD(1-) | cytosol | 1.1.1.35 | EPLELBPG_02605 or EPLELBPG_04241 | -
acetyl-CoA C-acyltransferase (tetradecanoyl-CoA) (r) | acetyl-CoA(4-) + myristoyl-CoA(4-) ⇌ 3-oxopalmitoyl-CoA(4-) + coenzyme A(4-) | cytosol | - | EPLELBPG_04240 or EPLELBPG_02606 | -
acetyl-CoA C-acyltransferase (butanoyl-CoA) (r) | acetyl-CoA(4-) + butyryl-CoA(4-) ⇌ 3-oxohexanoyl-CoA(4-) + coenzyme A(4-) | cytosol | 2.3.1.16, 2.3.1.9 | EPLELBPG_04240 or EPLELBPG_02606 | -
acetyl-CoA C-acyltransferase (hexanoyl-CoA) (r) | acetyl-CoA(4-) + hexanoyl-CoA(4-) ⇌ 3-oxooctanoyl-CoA(4-) + coenzyme A(4-) | cytosol | 2.3.1.9 | EPLELBPG_04240 or EPLELBPG_02606 | -
acetyl-CoA C-acyltransferase (octanoyl-CoA) (r) | acetyl-CoA(4-) + octanoyl-CoA(4-) ⇌ 3-oxodecanoyl-CoA(4-) + coenzyme A(4-) | cytosol | 2.3.1.16, 2.3.1.9 | EPLELBPG_04240 or EPLELBPG_02606 | -
acetyl-CoA C-acyltransferase (decanoyl-CoA) (r) | acetyl-CoA(4-) + decanoyl-CoA(4-) ⇌ 3-oxolauroyl-CoA(4-) + coenzyme A(4-) | cytosol | 2.3.1.9 | EPLELBPG_02606 or EPLELBPG_04240 | -
acetyl-CoA C-acyltransferase (dodecanoyl-CoA) (r) | acetyl-CoA(4-) + lauroyl-CoA(4-) ⇌ 3-oxotetradecanoyl-CoA(4-) + coenzyme A(4-) | cytosol | - | EPLELBPG_04240 or EPLELBPG_02606 | -
acetyl-CoA C-acetyltransferase | 2 acetyl-CoA(4-) ⇌ acetoacetyl-CoA(4-) + coenzyme A(4-) | cytosol | 2.3.1.9 | EPLELBPG_04240 or EPLELBPG_02606 | -
acetyl-CoA acyltransferase (hexadecanoyl-CoA), (r) | 3-oxooctadecanoyl-CoA(4-) + coenzyme A(4-) ⇌ acetyl-CoA(4-) + palmitoyl-CoA(4-) | cytosol | - | EPLELBPG_04240 or EPLELBPG_02606 | -
acetyl-CoA:oxalate CoA-transferase | acetyl-CoA(4-) + oxalate(2-) ⇌ acetate + oxalyl-CoA(5-) | cytosol | - | EPLELBPG_04223 | -

Genes: EPLELBPG_04241, EPLELBPG_02605, EPLELBPG_04265, EPLELBPG_03206, EPLELBPG_03205, EPLELBPG_01771, EPLELBPG_04240, EPLELBPG_02606, EPLELBPG_04223

Subsystem: Membrane Lipid Metabolism